Gut microbiome atlas model msp_0091: Lysine biosynthesis
Organism: Prevotella sp. CAG:604 (metagenomic species pangenome msp_0091)
14 reactions.
The model file names no subsystems; reactions are grouped by the subsystem or pathway that their identifiers have in BiGG, VMH, KEGG or MetaCyc, so a group may be only a fragment of its pathway.

1. 2-Hydroxybutane-1,2,4-tricarboxylate 2-oxoglutarate-lyase (rxn00202), EC 2.3.3.14, 4.1.3.21
   H2O + Acetyl-CoA + 2-Oxoglutarate => CoA + H+ + Homocitrate  (cytosol)

2. N6-Acetyl-LL-2,6-diaminoheptanedioate amidohydrolase (rxn01972), EC 3.5.1.47
   H2O + N-acetyl-LL-2,6-diaminopimelate => Acetate + LL-2,6-Diaminopimelate  (cytosol)

3. N-Succinyl-LL-2,6-diaminoheptanedioate amidohydrolase (rxn01973), EC 3.5.1.18
   H2O + N-Succinyl-L-2,6-diaminopimelate <=> Succinate + LL-2,6-Diaminopimelate  (cytosol)

4. LL-2,6-Diaminoheptanedioate 2-epimerase (rxn01974), EC 5.1.1.7
   LL-2,6-Diaminopimelate <=> meso-2,6-Diaminopimelate  (cytosol)

5. meso-2,6-Diaminoheptanedioate carboxy-lyase (rxn00313), EC 4.1.1.20
   H+ + meso-2,6-Diaminopimelate => CO2 + L-Lysine  (cytosol)

6. N6-(L-1,3-Dicarboxypropyl)-L-lysine:NAD+ oxidoreductase (rxn00510), EC 1.5.1.7
   NADH + 2-Oxoglutarate + L-Lysine + H+ => H2O + NAD + Saccharopine  (cytosol)

7. meso-2,6-diaminoheptanedioate:NADP+ oxidoreductase (deaminating) (rxn01991), EC 1.4.1.16
   H2O + NADP + meso-2,6-Diaminopimelate <=> NADPH + NH3 + H+ + L-2-Amino-6-oxopimelate  (cytosol)

8. UDP-N-acetylmuramoyl-L-alanyl-D-glutamate:meso-2,6- (rxn02011), EC 6.3.2.13
   ATP + meso-2,6-Diaminopimelate + UDP-N-acetylmuramoyl-L-alanyl-D-glutamate => ADP + Phosphate + H+ + UDP-N-acetylmuramoyl-L-alanyl-D-gamma-glutamyl-meso-2-6-diaminopimelate  (cytosol)

9. UDP-N-acetylmuramoyl-L-alanyl-D-glutamyl-meso-2,6- (rxn03164), EC 6.3.2.10, 6.3.2.15
   ATP + Ala-Ala + UDP-N-acetylmuramoyl-L-alanyl-D-gamma-glutamyl-meso-2-6-diaminopimelate => ADP + Phosphate + H+ + UDP-N-acetylmuramoyl-L-alanyl-D-glutamyl-6-carboxy-L-lysyl-D-alanyl- D-alanine  (cytosol)

10. LL-2,6-diaminoheptanedioate:2-oxoglutarate aminotransferase (rxn07441), EC 2.6.1.83
   2-Oxoglutarate + LL-2,6-Diaminopimelate => H2O + L-Glutamate + H+ + tetrahydrodipicolinate  (cytosol)

11. Acetyl-L,L-diaminopimelate aminotransferase (rxn03086), EC 2.6.1.-
   2-Oxoglutarate + N-acetyl-LL-2,6-diaminopimelate <=> L-Glutamate + L-2-Acetamido-6-oxopimelate  (cytosol)

12. Acetyl-CoA:L-2,3,4,5-tetrahydrodipicolinate N2-acetyltransferase (rxn03030), EC 2.3.1.89
   H2O + Acetyl-CoA + tetrahydrodipicolinate <=> CoA + L-2-Acetamido-6-oxopimelate  (cytosol)

13. 2,3,4,5-Tetrahydrodipicolinate:NAD+ oxidoreductase (rxn02928), EC 1.3.1.26
   NAD + tetrahydrodipicolinate <=> NADH + H+ + Dihydrodipicolinate  (cytosol)

14. 2,3,4,5-Tetrahydrodipicolinate:NADP+ oxidoreductase (rxn02929), EC 1.3.1.26
   NADP + tetrahydrodipicolinate <=> NADPH + H+ + Dihydrodipicolinate  (cytosol)